Purine catabolism in Clostridium citroniae WAL-17108
Subsystem of AGORA 1.03 Clostridium citroniae WAL-17108, a genome-scale metabolic model of Clostridium citroniae WAL-17108. It holds 15 reactions and 34 genes.

- 5-amino-1-(5-phospho-D-ribosyl)imidazole-4-carboxylate + H+ → 5-amino-1-(5-phospho-D-ribosyl)imidazole + CO2 in the cytosol. 5aizc decarboxylase, encoded by (g.27477.CDS.440 and unknown gene) or g.27477.CDS.440.
- Adenosine + H2O + H+ → Inosine + Ammonium in the cytosol. Adenosine Deaminase (EC 3.5.4.4), encoded by g.27477.CDS.1602.
- Inosine + phosphate ⇌ Hypoxanthine + alpha-D-Ribose 1-phosphate in the cytosol. Purine-Nucleoside Phosphorylase (Inosine) (EC 2.4.2.1, 2.4.2.15), encoded by g.27477.CDS.5219 or g.27477.CDS.3256 or g.27477.CDS.2573 or g.27477.CDS.4706.
- Deoxyinosine + phosphate ⇌ 2-Deoxy-D-ribose 1-phosphate + Hypoxanthine in the cytosol. Purine-Nucleoside Phosphorylase (Deoxyinosine) (EC 2.4.2.1, 2.4.2.4), encoded by g.27477.CDS.3256 or g.27477.CDS.2573 or g.27477.CDS.4706 or g.27477.CDS.5219.
- 2-deoxyadenosine + phosphate ⇌ 2-Deoxy-D-ribose 1-phosphate + Adenine in the cytosol. Purine-Nucleoside Phosphorylase (Deoxyadenosine) (EC 2.4.2.1), encoded by g.27477.CDS.3256 or g.27477.CDS.4706 or g.27477.CDS.2573 or g.27477.CDS.5219.
- Deoxyguanosine + phosphate ⇌ 2-Deoxy-D-ribose 1-phosphate + Guanine in the cytosol. Purine-Nucleoside Phosphorylase (Deoxyguanosine) (EC 2.4.2.1, 2.4.2.4), encoded by g.27477.CDS.5219 or g.27477.CDS.3256 or g.27477.CDS.4706 or g.27477.CDS.2573.
- Guanine + H2O + H+ → Ammonium + Xanthine in the cytosol. Guanine Deaminase (EC 3.5.4.3), encoded by (g.27477.CDS.3546 or g.27477.CDS.4751 or g.27477.CDS.1816 or g.27477.CDS.5393) or g.27477.CDS.1602.
- 5-Phospho-alpha-D-ribose 1-diphosphate + Xanthine → Diphosphate + Xanthosine 5-phosphate in the cytosol. xanthine phosphoribosyltransferase (EC 2.4.2.22, 2.4.2.8), encoded by g.27477.CDS.6103 or g.27477.CDS.4203.
- H2O + NAD+ + Xanthine → H+ + NADH + Urate in the cytosol. Xanthine:NAD+ Oxidoreductase, encoded by (g.27477.CDS.1358 or g.27477.CDS.971 or g.27477.CDS.1268 or g.27477.CDS.501 or g.27477.CDS.1959) and (g.27477.CDS.1919 or g.27477.CDS.125 or g.27477.CDS.1677) and (g.27477.CDS.1461 or g.27477.CDS.833 or g.27477.CDS.1971 or g.27477.CDS.1713 or g.27477.CDS.225 or g.27477.CDS.1764).
- Guanosine + phosphate ⇌ Guanine + alpha-D-Ribose 1-phosphate in the cytosol. Purine-Nucleoside Phosphorylase (Guanosine) (EC 2.4.2.1, 2.4.2.15), encoded by g.27477.CDS.5219 or g.27477.CDS.4706 or g.27477.CDS.2573 or g.27477.CDS.3256.
- Adenosine + H2O → Adenine + D-ribose in the cytosol. adenosine hydrolase (EC 3.2.2.1, 3.2.2.7, 3.2.2.8), encoded by (g.27477.CDS.5392 or g.27477.CDS.1552 or g.27477.CDS.3138 or g.27477.CDS.1077) or g.27477.CDS.1932.
- H2O + IMP → Inosine + phosphate in the cytosol. 5-Nucleotidase (IMP) (EC 3.1.3.5, 3.1.3.99), encoded by g.27477.CDS.2452.
- H2O + Ureidoglycine ⇌ Ammonium + (-)-Ureidoglycolate in the cytosol. Ureidoglycine aminohydrolase, encoded by g.27477.CDS.939.
- NAD+ + (-)-Ureidoglycolate → H+ + NADH + Oxalureate in the cytosol. ureidoglycolate dehydrogenase (EC 1.1.1.154, 1.1.1.350), encoded by g.27477.CDS.5886 or g.27477.CDS.5886.
- NADP+ + (-)-Ureidoglycolate ⇌ H+ + NADPH + Oxalureate in the cytosol. (S)-urdglyc[c]:nad[c]P+ oxidoreductase, encoded by g.27477.CDS.5886 or g.27477.CDS.5886.

Genes: g.27477.CDS.440, g.27477.CDS.1602, g.27477.CDS.5392, g.27477.CDS.1552, g.27477.CDS.3138, g.27477.CDS.1077, g.27477.CDS.1932, g.27477.CDS.3546, g.27477.CDS.4751, g.27477.CDS.1816, g.27477.CDS.5393, g.27477.CDS.2452, g.27477.CDS.3256, g.27477.CDS.4706, g.27477.CDS.2573, g.27477.CDS.5219, g.27477.CDS.939, g.27477.CDS.5886, g.27477.CDS.6103, g.27477.CDS.4203, g.27477.CDS.1358, g.27477.CDS.971, g.27477.CDS.1268, g.27477.CDS.501, g.27477.CDS.1959, g.27477.CDS.1919, g.27477.CDS.125, g.27477.CDS.1677, g.27477.CDS.1461, g.27477.CDS.833, g.27477.CDS.1971, g.27477.CDS.1713, g.27477.CDS.225, g.27477.CDS.1764